Alanine and Aspartate Metabolism in an organism or community that the file does not name
Subsystem of SRR9205691.asm1 (Gibbons-Lab/2021_microbiome_course_data), a genome-scale metabolic model of an organism or community that the file does not name. It holds 9 reactions and 10 genes.
The model file names no subsystems; reactions are grouped by the subsystem or pathway that their identifiers have in BiGG, VMH, KEGG or MetaCyc, so a group may be only a fragment of its pathway.

1. Alanine racemase (ALAR), EC 5.1.1.1
   L-Alanine <-> D-Alanine  (cytosol)
   Genes: k141_68_167 or k141_70_40

2. L-alanine transaminase (ALATA_L), EC 2.6.1.2
   2-Oxoglutarate + L-Alanine <-> L-Glutamate + Pyruvate  (cytosol)
   Genes: k141_1_124

3. Aspartate transaminase (ASPTA), EC 2.6.1.1
   2-Oxoglutarate + L-Aspartate <-> L-Glutamate + Oxaloacetate  (cytosol)
   Genes: k141_1_124 or k141_26_24 or k141_26_40

4. L-asparaginase (ASNNpp), EC 3.5.1.1, 3.5.1.38, 3.5.5.4
   L-Asparagine + H2O -> L-Aspartate + Ammonium  (periplasm)
   Genes: k141_24_75

5. L-asparaginase (ASNN), EC 3.5.1.1, 3.5.1.38, 3.5.5.4
   L-Asparagine + H2O -> L-Aspartate + Ammonium  (cytosol)
   Genes: k141_24_75 or k141_25_8

6. Asparagine synthase (glutamine-hydrolysing) (ASNS1), EC 6.3.5.4
   L-Aspartate + ATP + L-Glutamine + H2O -> AMP + L-Asparagine + L-Glutamate + H+ + Diphosphate  (cytosol)
   Genes: k141_25_8 or k141_41_36

7. Asparagine synthetase (ASNS2), EC 6.3.1.1, 6.3.5.4
   L-Aspartate + ATP + Ammonium -> AMP + L-Asparagine + H+ + Diphosphate  (cytosol)
   Genes: k141_41_36

8. L-aspartate oxidase (ASPO1), EC 1.4.3.16, 1.4.3.2
   L-Aspartate + H2O + O2 -> Hydrogen peroxide + Ammonium + Oxaloacetate  (cytosol)
   Genes: k141_58_33

9. L-aspartase (ASPT), EC 4.3.1.1
   L-Aspartate -> Fumarate + Ammonium  (cytosol)
   Genes: k141_68_175